Porphyrin and chlorophyll metabolism in Nocardiopsis dassonvillei subsp. dassonvillei DSM 43111
Subsystem of KBase model GCF_000092985.1, a genome-scale metabolic model of Nocardiopsis dassonvillei subsp. dassonvillei DSM 43111. It holds 36 reactions and 25 genes.
The model file names no subsystems; reactions are grouped by the subsystem or pathway that their identifiers have in BiGG, VMH, KEGG or MetaCyc, so a group may be only a fragment of its pathway.

- 4 H+ + UroporphyrinogenI <-> 4 CO2 + CoproporphyrinogenI in the cytosol. Uroporphyrinogen I carboxy-lyase (EC 4.1.1.37), encoded by NDAS_RS13965.
- S-Adenosyl-L-methionine + Precorrin 2 <-> S-Adenosyl-homocysteine + H+ + Precorrin 3A in the cytosol. S-Adenosyl-L-methionine:precorrin-4 C20-methyltransferase (EC 2.1.1.130), encoded by NDAS_RS08070.
- H2O + S-Adenosyl-L-methionine + Precorrin 5 <-> S-Adenosyl-homocysteine + Acetate + 2 H+ + Precorrin 6A in the cytosol. Precorrin 5 <=> Precorrin 6X (EC 2.1.1.152), encoded by NDAS_RS08010.
- S-Adenosyl-L-methionine + Cobalt-precorrin 4 <-> S-Adenosyl-homocysteine + H+ + Cobalt-precorrin 5 in the cytosol. cobalt-precorrin-4 methyltransferase (EC 2.1.1.133), encoded by NDAS_RS08065.
- S-Adenosyl-L-methionine + Precorrin 4 <-> S-Adenosyl-homocysteine + H+ + Precorrin 5 in the cytosol. S-adenosyl-L-methionine:precorrin-4 C11 methyltransferase (EC 2.1.1.133), encoded by NDAS_RS08065.
- S-Adenosyl-L-methionine + Precorrin 3B <-> S-Adenosyl-homocysteine + 2 H+ + Precorrin 4 in the cytosol. S-Adenosyl-L-methionine:precorrin-3B C17-methyltransferase (EC 2.1.1.131), encoded by NDAS_RS08070.
- S-Adenosyl-L-methionine + Cobalt-precorrin 3 <-> S-Adenosyl-homocysteine + Cobalt-precorrin 4 in the cytosol. precorrin-3B C17-methyltransferase (EC 2.1.1.131), encoded by NDAS_RS08070.
- 2 5-Aminolevulinate -> 2 H2O + H+ + Porphobilinogen in the cytosol. 5-aminolevulinate hydro-lyase (adding 5-aminolevulinate and cyclizing; porphobilinogen-forming) (EC 4.2.1.24), encoded by NDAS_RS21575.
- H2O + 4 Porphobilinogen -> 4 NH3 + Hydroxymethylbilane in the cytosol. porphobilinogen:(4-[2-carboxyethyl]-3-[carboxymethyl]pyrrol-2-yl)methyltransferase (hydrolysing) (EC 2.5.1.61, 4.3.1.8), encoded by NDAS_RS21585.
- Hydroxymethylbilane <-> H2O + UroporphyrinogenIII in the cytosol. Hydroxymethylbilane hydro-lyase(cyclizing) (EC 4.2.1.75), encoded by NDAS_RS21580.
- 4 H+ + UroporphyrinogenIII <-> 4 CO2 + CoproporphyrinogenIII in the cytosol. Uroporphyrinogen-III carboxy-lyase (EC 4.1.1.37), encoded by NDAS_RS13965.
- O2 + 2 H+ + CoproporphyrinogenIII <-> 2 H2O + 2 CO2 + ProtoporphyrinogenIX in the cytosol. Coproporphyrinogen:oxygen oxidoreductase(decarboxylating) (EC 1.3.3.3), encoded by NDAS_RS03465.
- 3 O2 + 2 ProtoporphyrinogenIX <-> 6 H2O + 2 Protoporphyrin in the cytosol. Protoporphyrinogen-IX:oxygen oxidoreductase (EC 1.3.3.4), encoded by NDAS_RS07230 and NDAS_RS13955.
- Protoporphyrin + Fe2+ <-> Heme + 2 H+ in the cytosol. protoheme ferro-lyase (protoporphyrin-forming) (EC 4.99.1.1), encoded by NDAS_RS14240.
- H2O + Heme + Farnesyldiphosphate <-> PPi + H+ + hemeO in the cytosol. protoheme IX farnesyltransferase (EC 2.5.1.-), encoded by NDAS_RS14660.
- H+ + L-Threonine phosphate -> CO2 + (R)-1-Aminopropan-2-yl phosphate in the cytosol. L-threonine-O-3-phosphate carboxy-lyase (EC 4.1.1.81), encoded by NDAS_RS17000.
- ATP + (R)-1-Aminopropan-2-yl phosphate + Adenosylcobyric acid <-> ADP + Phosphate + H+ + Adenosyl cobinamide phosphate in the cytosol. adenosylcobyric acid:(R)-1-aminopropan-2-yl phosphate ligase (EC 6.3.1.10), encoded by NDAS_RS17050.
- ATP + Adenosyl cobinamide <-> ADP + H+ + Adenosyl cobinamide phosphate in the cytosol. Adenosyl cobinamide kinase (EC 2.7.1.156), encoded by NDAS_RS04725.
- GTP + Adenosyl cobinamide phosphate <-> PPi + H+ + Adenosylcobinamide-GDP in the cytosol. Adenosyl cobinamide phosphate guanyltransferase (EC 2.7.7.62), encoded by NDAS_RS04725.
- alpha-Ribazole + Adenosylcobinamide-GDP <-> H+ + GMP + Calomide in the cytosol. Adenosylcobalamin 5'-phosphate synthase (EC 2.7.8.26), encoded by NDAS_RS04720.
- GTP + Adenosyl cobinamide <-> GDP + H+ + Adenosyl cobinamide phosphate in the cytosol. rxn04413 (EC 2.7.1.156), encoded by NDAS_RS04725.
- 5-Aminolevulinate <-> L-Glutamate1-semialdehyde in the cytosol. (S)-4-Amino-5-oxopentanoate 4,5-aminomutase (EC 5.4.3.8), encoded by NDAS_RS21525.
- NADPH + H+ + L-Glutamyl-tRNA-Glu <-> NADP + L-Glutamate1-semialdehyde + tRNA-Glu in the cytosol. L-glutamate-semialdehyde: NADP+ oxidoreductase(L-glutamyl-tRNA(Glu)-forming) (EC 1.2.1.70), encoded by NDAS_RS21590.
- ATP + L-Glutamate + tRNA-Glu -> PPi + AMP + H+ + L-Glutamyl-tRNA-Glu in the cytosol. L-Glutamate:tRNA(Glu) ligase (AMP-forming) (EC 6.1.1.17, 6.1.1.24), encoded by NDAS_RS00920 and NDAS_RS06520.
- 2 H+ + Cobalt-precorrin 8 <-> Cobyrinate in the cytosol. precorrin-8X methylmutase (EC 5.4.1.2, 5.4.99.60), encoded by NDAS_RS08075.
- FMNH2 + 2 Cob(II)yrinate diamide <-> FMN + 3 H+ + 2 Cob(I)yrinate diamide in the cytosol. cob(II)yrinic acid-a,c-diamide:FMN oxidoreductase (EC 1.16.8.1), encoded by NDAS_RS16995.
- ATP + H+ + Cob(I)yrinate diamide <-> Triphosphate + Adenosyl cobyrinate diamide in the cytosol. ATP:cob(I)yrinic acid-a,c-diamide Cobeta-adenosyltransferase (EC 2.5.1.17), encoded by NDAS_RS08050.
- ATP + H+ + Cobinamide <-> Triphosphate + Adenosyl cobinamide in the cytosol. ATP:cobinamide Cobeta-adenosyltransferase (EC 2.5.1.17), encoded by NDAS_RS08050.
- ATP + 1-Aminopropan-2-ol + Adenosylcobyric acid <-> ADP + Phosphate + H+ + Adenosyl cobinamide in the cytosol. adenosylcobyric acid:(R)-1-aminopropan-2-ol ligase (ADP-forming) (EC 6.3.1.10), encoded by NDAS_RS17050.
- 4 H2O + 4 ATP + 4 L-Glutamine + Adenosyl cobyrinate diamide <-> 4 ADP + 4 Phosphate + 4 L-Glutamate + 4 H+ + Adenosylcobyric acid in the cytosol. adenosylcobyric acid synthase (glutamine-hydrolysing) (EC 6.3.5.10), encoded by NDAS_RS08015.
- O2 + 4 H+ + 4 Fe2+ <-> 2 H2O + 4 fe3 in the cytosol. Fe(II):oxygen oxidoreductase (EC 1.16.3.1), encoded by NDAS_RS06920.
- Nicotinate ribonucleotide + Dimethylbenzimidazole <-> H+ + Niacin + alpha-Ribazole 5'-phosphate in the cytosol. Nicotinate-nucleotide:dimethylbenzimidazole phospho-D-ribosyltransferase (EC 2.4.2.21), encoded by NDAS_RS16995.
- H2O + alpha-Ribazole 5'-phosphate -> Phosphate + alpha-Ribazole in the cytosol. alpha-ribazole 5-phosphate phosphatase (EC 3.1.3.73), no gene assigned.
- 3 H+ + Precorrin 8 <-> Hydrogenobyrinate in the cytosol. Precorrin 8X 11,12-methylmutase (EC 5.4.1.2, 5.4.99.61), encoded by NDAS_RS08075.
- NAD + Precorrin 2 -> NADH + 2 H+ + Sirohydrochlorin in the cytosol. S-Adenosyl-L-methionine:uroporphyrin-III C-methyltransferase (EC 1.3.1.76), no gene assigned.
- Sirohydrochlorin + Fe2+ -> 2 H+ + Siroheme in the cytosol. S-Adenosyl-L-methionine:uroporphyrin-III C-methyltransferase (EC 4.99.1.4), no gene assigned.

Genes: NDAS_RS08010, NDAS_RS13965, NDAS_RS08065, NDAS_RS17050, NDAS_RS08070, NDAS_RS21585, NDAS_RS21580, NDAS_RS08050, NDAS_RS00920, NDAS_RS06520, NDAS_RS21575, NDAS_RS17000, NDAS_RS04725, NDAS_RS21525, NDAS_RS08015, NDAS_RS08075, NDAS_RS14660, NDAS_RS16995, NDAS_RS03465, NDAS_RS04720, NDAS_RS07230, NDAS_RS13955, NDAS_RS06920, NDAS_RS21590, NDAS_RS14240